2-carboxy-1,4-naphthoquinol biosynthesis in Nostoc punctiforme
Subsystem of Nostoc-punctiforme (paromita98/RECONSTRUCTION-OF-GENOME-SCALE-METABOLIC-MODEL), a genome-scale metabolic model of Nostoc punctiforme. It holds 8 reactions and 4 genes.

1. Chorismate hydroxymutase (rxn01258_c0), EC 5.4.4.2
   Chorismate ⇌ Isochorismate  (cytosol)

2. 2-succinyl-5-enolpyruvyl-6-hydroxy-3-cyclohexene-1-carboxylate synthase (rxn11702_c0), EC 2.2.1.9
   H+ + 2-Oxoglutarate + Isochorismate → CO2 + 2-Succinyl-5-enolpyruvyl-6-hydroxy-3-cyclohexene-1-carboxylate  (cytosol)
   Genes: NC_010628_1_4988207_4986372

3. 2-succinyl-6-hydroxy-2,4-cyclohexadiene-1-carboxylate synthase (rxn11703_c0), EC 4.2.99.20
   2-Succinyl-5-enolpyruvyl-6-hydroxy-3-cyclohexene-1-carboxylate → Pyruvate + SHCHC  (cytosol)

4. (1R,6R)-6-hydroxy-2-succinylcyclohexa-2,4-diene-1-carboxylate hydrolyase (2-succinylbenzoate-forming) (rxn02832_c0), EC 4.2.1.113
   SHCHC → H2O + Succinylbenzoate  (cytosol)
   Genes: NC_010628_1_7982428_7981481

5. O-Succinylbenzoate:CoA ligase (AMP-forming) (rxn02831_c0), EC 6.2.1.26
   ATP + CoA + Succinylbenzoate → PPi + H+ + AMP + Succinylbenzoyl-CoA  (cytosol)
   Genes: NC_010628_1_2510870_2509419

6. O-Succinylbenzoyl-CoA 1,4-dihydroxy-2-naphthoate-lyase (rxn02898_c0), EC 4.1.3.36
   Succinylbenzoyl-CoA → CoA + 1-4-Dihydroxy-2-naphthoate  (cytosol)
   Genes: NC_010628_1_4984912_4984094

7. 4-(2-carboxyphenyl)-4-oxobutanoyl-CoA dehydratase (cyclizing) (rxn05024_c0), EC 4.1.3.36
   H+ + Succinylbenzoyl-CoA → H2O + 1,4-Dihydroxy-2-naphthoyl-CoA  (cytosol)
   Genes: NC_010628_1_4984912_4984094

8. 1,4-dihydroxy-2-naphthoyl-CoA hydrolase (rxn05023_c0), EC 3.1.2.28
   H2O + 1,4-Dihydroxy-2-naphthoyl-CoA → H+ + CoA + 1-4-Dihydroxy-2-naphthoate  (cytosol)